AGORA2 Lachnoclostridium nov ERR2230132: Thiamine metabolism
Organism: Lachnoclostridium nov ERR2230132
9 reactions and 12 genes.
Reactions are grouped by the subsystem they have in other AGORA2 strains.

- 5-amino-1-(5-phospho-D-ribosyl)imidazole + Water -> 4-Amino-5-hydroxymethyl-2-methylpyrimidine + glycolaldehyde + 0.5 O2 + hydrogenphosphate in the cytoplasm. 4-amino-5-hydroxymethyl-2-methylpyrimidine synthetase, encoded by ERR2230132.contigs.RAST.CDS.1845.
- 4-Amino-5-hydroxymethyl-2-methylpyrimidine + ATP -> 4-Amino-2-methyl-5-phosphomethylpyrimidine + ADP + proton in the cytoplasm. hydroxymethylpyrimidine kinase (ATP) (EC 2.7.1.49), encoded by ERR2230132.contigs.RAST.CDS.3536.
- 4-Amino-2-methyl-5-phosphomethylpyrimidine + ATP -> 2-Methyl-4-amino-5-hydroxymethylpyrimidine diphosphate + ADP in the cytoplasm. phosphomethylpyrimidine kinase (EC 2.7.4.7), encoded by ERR2230132.contigs.RAST.CDS.3536.
- 2-Methyl-4-amino-5-hydroxymethylpyrimidine diphosphate + 4-Methyl-5-(2-phosphoethyl)-thiazole + proton -> Diphosphate + Thiamin monophosphate in the cytoplasm. thiamine-phosphate diphosphorylase (EC 2.5.1.3), encoded by ERR2230132.contigs.RAST.CDS.3534.
- ATP + Thiamin monophosphate -> ADP + Thiamine diphosphate in the cytoplasm. thiamine-phosphate kinase (EC 2.7.4.16), encoded by ERR2230132.contigs.RAST.CDS.1225.
- 5-amino-1-(5-phospho-D-ribosyl)imidazole + Water + Nicotinamide adenine dinucleotide -> 4-Amino-2-methyl-5-phosphomethylpyrimidine + 2 Formate + 3 proton + Nicotinamide adenine dinucleotide - reduced in the cytoplasm. 4-amino-2-methyl-5-phosphomethylpyrimidine synthetase, no gene assigned.
- 4-Methyl-5-(2-hydroxyethyl)-thiazole + ATP -> 4-Methyl-5-(2-phosphoethyl)-thiazole + ADP + proton in the cytoplasm. hydroxyethylthiazole kinase (EC 2.7.1.50), encoded by ERR2230132.contigs.RAST.CDS.3533.
- ATP + L-cysteine + 1-deoxy-D-xylulose 5-phosphate + L-tyrosine -> 4-Hydroxy-benzyl alcohol + 4-Methyl-5-(2-phosphoethyl)-thiazole + L-alanine + AMP + Carbon dioxide + Water + proton + Diphosphate in the cytoplasm. thiazole phosphate synthesis, encoded by ERR2230132.contigs.RAST.CDS.4271 and ERR2230132.contigs.RAST.CDS.4272 and unknown genes and (ERR2230132.contigs.RAST.CDS.3719 or ERR2230132.contigs.RAST.CDS.3903 or ERR2230132.contigs.RAST.CDS.2266 or ERR2230132.contigs.RAST.CDS.726).
- ATP + Thiamin -> AMP + proton + Thiamine diphosphate in the cytoplasm. Thiamin Pyrophosphokinase (Ec 2.7.6.2), encoded by ERR2230132.contigs.RAST.CDS.2013.

Genes: ERR2230132.contigs.RAST.CDS.1845, ERR2230132.contigs.RAST.CDS.3533, ERR2230132.contigs.RAST.CDS.3536, ERR2230132.contigs.RAST.CDS.4271, ERR2230132.contigs.RAST.CDS.4272, ERR2230132.contigs.RAST.CDS.3719, ERR2230132.contigs.RAST.CDS.3903, ERR2230132.contigs.RAST.CDS.2266, ERR2230132.contigs.RAST.CDS.726, ERR2230132.contigs.RAST.CDS.2013, ERR2230132.contigs.RAST.CDS.1225, ERR2230132.contigs.RAST.CDS.3534